Path2Models BMID000000142452: Steroid biosynthesis
Organism: Paenibacillus mucilaginosus K02
2 reactions and 1 gene.
The model assigns no subsystems; reactions are grouped by the KEGG pathway of their KEGG reaction, so a group may be only a fragment of its pathway. Arrows are two-way because the pipeline did not curate directions.

reaction | equation | compartment | EC | gene rule | PMID
farnesyl-diphosphate:farnesyl-diphosphate farnesyltransferase | 2 Farnesyl diphosphate <-> diphosphate(3-) + presqualene diphosphate | intracellular | 2.5.1.-, 2.5.1.103, 2.5.1.21, 2.5.1.96 | B2K_24305 | -
presqualene-diphosphate diphosphate-lyase (reducing, squalene-forming) | H(+) + presqualene diphosphate + NADPH <-> diphosphate(3-) + squalene + NADP(+) | intracellular | 1.3.1.-, 1.3.1.96, 2.5.1.21 | B2K_24305 | -